One subsystem of Edwardsiella_ictaluri_Metacyc (JunGeng/Microbiota-D3), a genome-scale metabolic model of Edwardsiella ictaluri: 4 reactions and 5 genes.

reaction | equation | compartment | EC | gene rule | PMID
IMP dehydrogenase;inosine-5'-monophosphate dehydrogenase;inosine 5'-monophosphate dehydrogenase | IMP + NAD+ + H2O <-> NADH + H+ + XMP | system | 1.1.1.205 | guaB | -
GMP synthase;xanthosine-5'-phosphate:L-glutamine amido-ligase (AMP-forming) | ATP + L-glutamine + H2O + XMP -> AMP + L-glutamate + GMP + diphosphate + 2 H+ | system | 6.3.5.2 | guaA | -
GMP kinase;guanylate kinase | ATP + GMP <-> ADP + GDP | system | 2.7.4.8 | gmk | -
GDP kinase | ATP + GDP -> ADP + GTP | system | 2.7.4.6 | adk or ndk | -

Genes: guaB, gmk, guaA, adk, ndk

Subsystem: guanosine ribonucleotides de novo biosynthesis